A KEGG organism pathway
Organism: Klebsiella pneumoniae CG43 (Prokaryotes > Bacteria > Enterobacteria > Klebsiella)
The steps and any description are KEGG's general ones. This genome's genes are matched to them by orthology.

Reaction sequence 1
Step 1: L-Methionine => S-Adenosyl-L-methionine. Orthophosphate + Diphosphate + S-Adenosyl-L-methionine <=> ATP + L-Methionine + H2O (R00177, EC 2.5.1.6). Catalysed by S-adenosylmethionine synthetase: D364_17380.
Step 2: S-Adenosyl-L-methionine => S-Adenosyl-L-homocysteine. S-Adenosyl-L-methionine + DNA cytosine <=> S-Adenosyl-L-homocysteine + 5-Methylcytosine in DNA (R04858, EC 2.1.1.37). Catalysed by DNA (cytosine-5)-methyltransferase 1: D364_12345.
Step 3: S-Adenosyl-L-homocysteine => L-Homocysteine. S-Adenosyl-L-homocysteine + H2O <=> Adenosine + L-Homocysteine (R00192, EC 3.13.2.1). Catalysed by adenosylhomocysteinase: D364_12560.
Step 4: L-Serine + L-Homocysteine => L-Cystathionine. L-Serine + L-Homocysteine <=> L-Cystathionine + H2O (R01290, EC 4.2.1.22). Catalysed by cystathionine beta-synthase: D364_17555.

Reaction sequence 2
Step 1: Choline => Betaine aldehyde. Choline + Acceptor <=> Betaine aldehyde + Reduced acceptor (R01025, EC 1.1.99.1). Catalysed by choline dehydrogenase: D364_03065.
Step 2: Betaine aldehyde => Betaine. Betaine aldehyde + NAD+ + H2O <=> Betaine + NADH + 2 H+ (R02565, EC 1.2.1.8). Catalysed by betaine-aldehyde dehydrogenase: D364_03070. Alternatively: Betaine aldehyde + NADP+ + H2O <=> Betaine + NADPH + 2 H+ (R02566, EC 1.2.1.8). Catalysed by betaine-aldehyde dehydrogenase: D364_03070.

Reaction sequence 3 (genes listed for only part of it)
Step 1: Tetrahydrofolate <=> 5,10-Methylenetetrahydrofolate. 5,10-Methylenetetrahydrofolate + Glycine + H2O <=> Tetrahydrofolate + L-Serine (R00945, EC 2.1.2.1). Catalysed by glycine hydroxymethyltransferase: D364_14765.
Step 2: 5,10-Methylenetetrahydrofolate <=> 5,10-Methenyltetrahydrofolate. 5,10-Methylenetetrahydrofolate + NADP+ <=> 5,10-Methenyltetrahydrofolate + NADPH (R01220, EC 1.5.1.5). Catalysed by methylenetetrahydrofolate dehydrogenase (NADP+) / methenyltetrahydrofolate cyclohydrolase: D364_02480.
Step 3: 5,10-Methenyltetrahydrofolate <=> 10-Formyltetrahydrofolate. 5,10-Methenyltetrahydrofolate + H2O <=> 10-Formyltetrahydrofolate + H+ (R01655, EC 3.5.4.9). Catalysed by methylenetetrahydrofolate dehydrogenase (NADP+) / methenyltetrahydrofolate cyclohydrolase: D364_02480.
Step 4: 10-Formyltetrahydrofolate <=> Tetrahydrofolate. Reaction R00943. No gene is listed for this step.

Further reactions
- L-Cystathionine => L-Cysteine. L-Cystathionine + H2O <=> L-Cysteine + Ammonia + 2-Oxobutanoate (R01001, EC 4.4.1.1). Catalysed by cystathionine gamma-lyase: D364_17560.
- 5-Methyltetrahydrofolate <=> Tetrahydrofolate. 5-Methyltetrahydrofolate + L-Homocysteine <=> Tetrahydrofolate + L-Methionine (R00946, EC 2.1.1.13). Catalysed by 5-methyltetrahydrofolate--homocysteine methyltransferase: metH (D364_22405).
- Tetrahydrofolate <=> 5,10-Methylenetetrahydrofolate. [Protein]-S8-aminomethyldihydrolipoyllysine + Tetrahydrofolate <=> Dihydrolipoylprotein + 5,10-Methylenetetrahydrofolate + Ammonia (R04125, EC 2.1.2.10). Catalysed by glycine cleavage system T protein (aminomethyltransferase): gcvT (D364_17200).
- 5,10-Methylenetetrahydrofolate <=> Dihydrofolate. dUMP + 5,10-Methylenetetrahydrofolate <=> Dihydrofolate + dTMP (R02101, EC 2.1.1.45). Catalysed by thymidylate synthase: D364_16425.
- Dihydrofolate <=> Tetrahydrofolate. Tetrahydrofolate + NAD+ <=> Dihydrofolate + NADH + H+ (R00936, EC 1.5.1.3). Catalysed by dihydrofolate reductase: folA (D364_00170); dihydromonapterin reductase / dihydrofolate reductase: D364_07475.
- Dihydrofolate <=> Tetrahydrofolate. Tetrahydrofolate + NADP+ <=> Dihydrofolate + NADPH + H+ (R00939, EC 1.5.1.3). Catalysed by dihydrofolate reductase: folA; dihydromonapterin reductase / dihydrofolate reductase: D364_07475.
- 5,10-Methylenetetrahydrofolate => 5-Methyltetrahydrofolate. 5-Methyltetrahydrofolate + NAD+ <=> 5,10-Methylenetetrahydrofolate + NADH + H+ (R07168, EC 1.5.1.54). Catalysed by methylenetetrahydrofolate reductase (NADH): metF (D364_21600).
- 5,10-Methenyltetrahydrofolate => Folinic acid. Folinic acid <=> 5,10-Methenyltetrahydrofolate + H2O (R02300, EC 2.1.2.10). Catalysed by glycine cleavage system T protein (aminomethyltransferase): gcvT.
- Folinic acid => 5,10-Methenyltetrahydrofolate. ATP + Folinic acid + H+ <=> ADP + Orthophosphate + 5,10-Methenyltetrahydrofolate (R02301, EC 6.3.3.2). Catalysed by 5-formyltetrahydrofolate cyclo-ligase: D364_17230.
- 5,10-Methenyltetrahydrofolate => Tetrahydrofolate. 5'-Phosphoribosylglycinamide + 5,10-Methenyltetrahydrofolate + H2O <=> 5'-Phosphoribosyl-N-formylglycinamide + Tetrahydrofolate (R04326, EC 2.1.2.2). Catalysed by phosphoribosylglycinamide formyltransferase 1: purN (D364_14390).
- 10-Formyltetrahydrofolate => Tetrahydrofolate. 10-Formyltetrahydrofolate + H2O <=> Formate + Tetrahydrofolate (R00944, EC 3.5.1.10). Catalysed by formyltetrahydrofolate deformylase: D364_11290.
- 10-Formyltetrahydrofolate <=> Tetrahydrofolate. 10-Formyltetrahydrofolate + 5'-Phosphoribosylglycinamide <=> Tetrahydrofolate + 5'-Phosphoribosyl-N-formylglycinamide (R04325, EC 2.1.2.2). Catalysed by phosphoribosylglycinamide formyltransferase 1: purN.
- 10-Formyltetrahydrofolate <=> Tetrahydrofolate. 10-Formyltetrahydrofolate + 1-(5'-Phosphoribosyl)-5-amino-4-imidazolecarboxamide <=> Tetrahydrofolate + 1-(5'-Phosphoribosyl)-5-formamido-4-imidazolecarboxamide (R04560, EC 2.1.2.3). Catalysed by phosphoribosylaminoimidazolecarboxamide formyltransferase / IMP cyclohydrolase: purH (D364_22345).
- L-Homocysteine => L-Methionine. S-Methyl-L-methionine + L-Homocysteine <=> 2 L-Methionine (R11063, EC 2.1.1.10). Catalysed by homocysteine S-methyltransferase: mmuM (D364_01580).
- Folate => Tetrahydrofolate. Tetrahydrofolate + 2 NAD+ <=> Folate + 2 NADH + 2 H+ (R00937, EC 1.5.1.3). Catalysed by dihydrofolate reductase: folA.
- Folate => Tetrahydrofolate. Tetrahydrofolate + 2 NADP+ <=> Folate + 2 NADPH + 2 H+ (R00940, EC 1.5.1.3). Catalysed by dihydrofolate reductase: folA.
- Folate <=> Dihydrofolate. Dihydrofolate + NAD+ <=> Folate + NADH + H+ (R02235, EC 1.5.1.3). Catalysed by dihydrofolate reductase: folA.
- Folate <=> Dihydrofolate. Dihydrofolate + NADP+ <=> Folate + NADPH + H+ (R02236, EC 1.5.1.3). Catalysed by dihydrofolate reductase: folA.

Other genes on the map
- D364_17190: glycine dehydrogenase [K00281; EC 1.4.4.2]
- D364_00560: dihydrolipoamide dehydrogenase [K00382; EC 1.8.1.4]
- D364_01315: dihydrolipoamide dehydrogenase [K00382; EC 1.8.1.4]
- D364_17195: glycine cleavage system protein H [K02437]

Name of this pathway: One carbon pool by folate - Klebsiella pneumoniae CG43
KEGG pathway kpi00670
Class: Metabolism > Metabolism of cofactors and vitamins

Modules complete in this genome
- Tetrahydrofolate biosynthesis, GTP => THF (M00126)
- Methionine degradation (M00035)
- Cysteine biosynthesis, homocysteine + serine => cysteine (M00338)
- Betaine biosynthesis, choline => betaine (M00555)
- Glycine cleavage system (M00621)
